Amino Acid Metabolism in an organism or community that the file does not name
Subsystem of SRR9220433.asm1 (Gibbons-Lab/2021_microbiome_course_data), a genome-scale metabolic model of an organism or community that the file does not name. It holds 44 reactions and 20 genes.
The model file names no subsystems; reactions are grouped by the subsystem or pathway that their identifiers have in BiGG, VMH, KEGG or MetaCyc, so a group may be only a fragment of its pathway.

reaction | equation | compartment | EC | gene rule | PMID
2 methylbutanal dehydrogenase acid forming | 2 methylbutyraldehyde + H2O + NAD+ ⇌ 2 methyl butanoic acid + 2 H+ + NADH | cytosol | - | - | -
Acetolactate synthase | (S)-2-Acetolactate + Thiamine diphosphate ⇌ Hydroxy ethyl Thiamin diphosphate + Pyruvate | cytosol | 2.2.1.6 | k141_56_29 | -
O3-Acetyl-L-serine acetate-lyase (adding hydrogen sulfide) | O-Acetyl-L-serine + Reduced thioredoxin + Thiosulfate → Acetate + L-Cysteine + Sulfite + Oxidized thioredoxin + H+ | cytosol | - | k141_112_140 | -
Aspartate transaminase | 2-Oxoglutarate + L-Cysteine → L-Glutamate + Mercaptopyruvate | cytosol | - | k141_112_40 | -
Aminopeptidase | Ala L glu L + H2O ⇌ L-Alanine + L-Glutamate | cytosol | - | k141_112_121 | -
L-alanine dehydrogenase | L-Alanine + H2O + NAD+ → H+ + NADH + Ammonium + Pyruvate | cytosol | 1.4.1.1 | k141_42_367 | -
Aminopeptidase | Ala-Gln + H2O ⇌ L-Alanine + L-Glutamine | cytosol | - | k141_112_121 | -
Aminopeptidase | Ala L asp L + H2O ⇌ L-Alanine + L-Aspartate | cytosol | - | k141_112_121 | -
Aminopeptidase | H2O + H+ + Met L ala L C8H16N2O3S ⇌ L-Alanine + L-Methionine | cytosol | - | k141_112_121 | -
Aminopeptidase | Ala-L-Thr-L + H2O ⇌ L-Alanine + L-Threonine | cytosol | - | k141_112_121 | -
Aminopeptidase | L-alanylglycine + H2O ⇌ L-Alanine + Glycine | cytosol | - | k141_112_121 | -
Aminopeptidase | Ala-Leu + H2O ⇌ L-Alanine + L-Leucine | cytosol | - | k141_112_121 | -
Aminopeptidase | Ala-His + H2O ⇌ L-Alanine + L-Histidine | cytosol | - | k141_112_121 | -
Gly-Leu aminopeptidase | Gly-Leu + H2O ⇌ Glycine + L-Leucine + H+ | cytosol | - | k141_112_121 | -
Aminopeptidase | Gly asn L + H2O ⇌ L-Asparagine + Glycine | cytosol | - | k141_112_121 | -
Aminopeptidase | Gly asp L + H2O ⇌ L-Aspartate + Glycine | cytosol | - | k141_112_121 | -
Aminopeptidase | Gly-Gln + H2O ⇌ L-Glutamine + Glycine | cytosol | - | k141_112_121 | -
Carbamoyl-phosphate synthase (glutamine-hydrolysing) | 2 ATP + L-Glutamine + H2O + Bicarbonate → 2 ADP + Carbamoyl phosphate + L-Glutamate + 2 H+ + Phosphate | cytosol | - | k141_45_59 and k141_45_60 | -
Ornithine carbamoyltransferase | Carbamoyl phosphate + Ornithine ⇌ L-Citrulline + H+ + Phosphate | cytosol | - | k141_86_21 | -
Aminopeptidase | Gly glu L + H2O ⇌ L-Glutamate + Glycine | cytosol | - | k141_112_121 | -
Aminopeptidase | Gly-Met + H2O ⇌ Glycine + L-Methionine | cytosol | - | k141_112_121 | -
Gly-Cys aminopeptidase | Gly-Cys + H2O ⇌ L-Cysteine + Glycine + H+ | cytosol | - | k141_112_121 | -
Gly-Phe aminopeptidase | Gly-Phe + H2O ⇌ Glycine + L-Phenylalanine + H+ | cytosol | - | k141_112_121 | -
Gly-Try aminopeptidase | Gly-Tyr + H2O ⇌ Glycine + L-Tyrosine + H+ | cytosol | - | k141_112_121 | -
Threonine phosphotransferase | O-Phospho-L-serine + L-Threonine → L-Serine + L-Threonine O-3-phosphate | cytosol | - | k141_27_140 | -
Aminopeptidase | Gly pro L C7H12N2O3 + H2O → Glycine + H+ + L-Proline | cytosol | - | k141_112_121 | -
Proline oxidase (L-proline, NADP) | NADP+ + L-Proline → 1-Pyrroline-5-carboxylate + 2 H+ + NADPH | cytosol | 1.5.1.2 | k141_31_10 | -
Aminopeptidase | H2O + Proline-histidine-glutamine tripeptide → L-Glutamate + L-Histidine + L-Proline | cytosol | - | k141_112_121 | -
Aminopeptidase | H2O + Lysine-glutamine-glycine tripeptide → L-Glutamate + Glycine + L-Lysine | cytosol | - | k141_112_121 | -
Aminopeptidase | Glycine-glycine-glutamine tripeptide + H2O → L-Glutamine + 2 Glycine | cytosol | - | k141_112_121 | -
Aminopeptidase | H2O + Serine-glutamine-glycine tripeptide → L-Glutamate + Glycine + L-Serine | cytosol | - | k141_112_121 | -
Aspartate-semialdehyde dehydrogenase | 4-Phospho-L-aspartate + NADPH + H+ ⇌ L-Aspartate 4-semialdehyde + NADP+ + Phosphate | cytosol | - | k141_112_69 | -
Cystathionine gamma-lyase | O-Acetyl-L-serine + L-Homocysteine → Acetate + L-Cystathionine + H+ | cytosol | - | k141_92_72 | -
3-dehydroquinate synthase | 2-Dehydro-3-deoxy-D-arabino-heptonate 7-phosphate → 3-Dehydroquinate + Phosphate | cytosol | - | k141_27_150 | -
Homocitrate synthase | Acetyl-CoA + 2-Oxoglutarate + H2O + 2 H+ → CoA + 2 Hydroxybutane 1 2 4 tricarboxylate C7H7O7 | cytosol | - | k141_45_101 | -
L-Histidinol NAD oxidoreductase | L-Histidinol + NAD+ → H+ + L-Histidinal + NADH | cytosol | - | k141_34_224 | -
L-Histidinal NAD oxidoreductase | H2O + L-Histidinal + NAD+ → 2 H+ + L-Histidine + NADH | cytosol | - | k141_34_224 | -
5-methyltetrahydropteroyltriglutamate methyltransferase | S-Adenosyl-L-homocysteine + H+ + 5 Methyltetrahydropteroyltri L glutamate C25H36N8O12 ⇌ S-Adenosyl-L-methionine + Tetrahydropteroyltri L glutamate C24H34N8O12 | cytosol | - | k141_73_20 | -
Phosphoribosyl-ATP pyrophosphatase | H2O + 1-(5-Phosphoribosyl)-ATP → Diphosphate + 1-(5-Phosphoribosyl)-AMP + H+ | cytosol | - | k141_34_218 | -
3-phosphoshikimate 1-carboxyvinyltransferase | Phosphoenolpyruvate + Shikimate 5-phosphate ⇌ 5-O-(1-Carboxyvinyl)-3-phosphoshikimate + Phosphate | cytosol | - | k141_113_41 | -
2 oxobutanoyl coa phosphotransacetylation | 2-Methylbutanoyl-CoA + Phosphate → 2 methylbutanoyl p + CoA | cytosol | - | k141_112_191 | -
2 methylbutanoyl p acyl kinase | 2 methylbutanoyl p + ADP → 2 methyl butanoic acid + ATP | cytosol | - | k141_112_46 | -
PUTA3 | L-Glutamate 5-semialdehyde + H2O + NAD+ → L-Glutamate + 2 H+ + NADH | cytosol | 1.2.1.88, 1.5.1.12 | k141_31_10 | -
Phosphoserine:homoserine phosphotransferase | L-Homoserine + O-Phospho-L-serine → O-Phospho-L-homoserine + L-Serine | cytosol | - | k141_27_140 | -